Exopolysaccharide biosynthesis - Xanthomonas hortorum
KEGG pathway xhr00543
Organism: Xanthomonas hortorum (Prokaryotes > Bacteria > other Gammaproteobacteria > Xanthomonas)
Derived from the reference map by orthology, which does not show that the pathway is active here.
Class: Metabolism > Glycan biosynthesis and metabolism

Genes
XJ27_02575: poly-beta-1,6 N-acetyl-D-glucosamine synthase [K11936; EC 2.4.1.-]
XJ27_02570: poly-beta-1,6-N-acetyl-D-glucosamine biosynthesis protein PgaD [K11937]
XJ27_06775: glycosyl transferase family 1 [K13657; EC 2.4.1.252]
XJ27_06760: glycosyl transferase family 1 [K13659; EC 2.4.1.264]
XJ27_06785: polysaccharide biosynthesis protein GumF [K13663; EC 2.3.1.-]
XJ27_06795: undecaprenyl-phosphate glucose phosphotransferase [K13656; EC 2.7.8.31]
XJ27_06750: polysaccharide biosynthesis protein GumM [K13660; EC 2.4.1.-]
XJ27_06770: GDP-mannose--glycolipid 4-beta-D-mannosyltransferase [K13658; EC 2.4.1.251]
XJ27_06780: polysaccharide biosynthesis protein GumF [K13664; EC 2.3.1.-]
XJ27_06755: polysaccharide biosynthesis protein GumL [K13665]
